One subsystem of metaCyc (sthiele/pyasp), a genome-scale metabolic model of an organism or community that the file does not name: 5 reactions.
The model file names no subsystems; reactions are grouped by the subsystem or pathway that their identifiers have in BiGG, VMH, KEGG or MetaCyc, so a group may be only a fragment of its pathway.

- 4-imidazoleacetate: C5H5N2O2 + NADH: C21H27N7O14P2 + oxygen: O2 <-> 5-hydroxy-4-imidazoleacetate: C5H4N2O3 + NAD+: C21H26N7O14P2 + H2O: H2O in the CCO-CYTOSOL. imidazole-4-acetate,NADH:oxygen oxidoreductase (5-hydroxylating), no gene assigned.
- H2O: H2O + anserine: C10H16N4O3 <-> N(pi)-methyl-L-histidine: C7H11N3O2 + beta-alanine: C3H7NO2 in the CCO-CYTOSOL. beta-Alanyl-N(pai)-methyl-L-histidine hydrolase, no gene assigned.
- H2O: H2O + N-formyl-L-aspartate: C5H5NO5 <-> L-aspartate: C4H6NO4 + formate: CHO2 in the CCO-CYTOSOL. N-Formyl-L-aspartate amidohydrolase, no gene assigned.
- H2O: H2O + N-formimino-L-aspartate: C5H7N2O4 <-> H+: H + ammonia: H3N + N-formyl-L-aspartate: C5H5NO5 in the CCO-CYTOSOL. N-Formimino-L-aspartate iminohydrolase, no gene assigned.
- carnosine: C9H14N4O3 + S-adenosyl-L-methionine: C15H23N6O5S <-> H+: H + S-adenosyl-L-homocysteine: C14H20N6O5S + anserine: C10H16N4O3 in the CCO-CYTOSOL. S-Adenosyl-L-methionine:carnosine N-methyltransferase, no gene assigned.

Subsystem: Histidine metabolism